Cardiolipin Biosynthesis CL(11:0/14:0/14:0/i-20:0) (SMP0183956)

Organism: Homo sapiens
Category: Metabolite Pathway / Metabolic

Description
Cardiolipin (CL) is an important component of the inner mitochondrial membrane where it constitutes about 20% of the total lipid composition. It is essential for the optimal function of numerous enzymes that are involved in mitochondrial energy metabolism (Wikipedia). Cardiolipin biosynthesis occurs mainly in the mitochondria, but there also exists an alternative synthesis route for CDP-diacylglycerol that takes place in the endoplasmic reticulum. This second route may supplement this pathway. All membrane-localized enzymes are coloured dark green in the image. First, dihydroxyacetone phosphate (or glycerone phosphate) from glycolysis is used by the cytosolic enzyme glycerol-3-phosphate dehydrogenase [NAD(+)] to synthesize sn-glycerol 3-phosphate. Second, the mitochondrial outer membrane enzyme glycerol-3-phosphate acyltransferase esterifies an acyl-group to the sn-1 position of sn-glycerol 3-phosphate to form 1-acyl-sn-glycerol 3-phosphate (lysophosphatidic acid or LPA). Third, the enzyme 1-acyl-sn-glycerol-3-phosphate acyltransferase converts LPA into phosphatidic acid (PA or 1,2-diacyl-sn-glycerol 3-phosphate) by esterifying an acyl-group to the sn-2 position of the glycerol backbone. PA is then transferred to the inner mitochondrial membrane to continue cardiolipin synthesis. Fourth, magnesium-dependent phosphatidate cytidylyltransferase catalyzes the conversion of PA into CDP-diacylglycerol. Fifth, CDP-diacylglycerol--glycerol-3-phosphate 3-phosphatidyltransferase synthesizes phosphatidylglycerophosphate (PGP). Sixth, phosphatidylglycerophosphatase and protein-tyrosine phosphatase dephosphorylates PGP to form phosphatidylglycerol (PG). Last, cardiolipin synthase catalyzes the synthesis of cardiolipin by transferring a phosphatidyl group from a second CDP-diacylglycerol to PG. It requires a divalent metal cation cofactor.

Reactions among these elements
1. Dihydroxyacetone phosphate + NADH => Glycerol 3-phosphate + NAD; catalyst: Glycerol-3-phosphate dehydrogenase [NAD(+)], cytoplasmic (GPD1)

Proteins
Glycerol-3-phosphate dehydrogenase [NAD(+)], cytoplasmic (GPD1, P21695); 1-Acyl-sn-glycerol-3-phosphate acyltransferase epsilon (AGPAT5, Q9NUQ2); Phosphatidate cytidylyltransferase 2 (CDS2, O95674); CDP-diacylglycerol--glycerol-3-phosphate 3-phosphatidyltransferase, mitochondrial (PGS1, Q32NB8); Phosphatidylglycerophosphatase and protein-tyrosine phosphatase 1 (PTPMT1, Q8WUK0); Cardiolipin synthase (CRLS1, Q9UJA2)

Metabolites
Cytidine monophosphate; Cytidine triphosphate; Dihydroxyacetone phosphate; Glycerol 3-phosphate; NAD; NADH; PG(16:0/16:0); Tetradecanoyl-CoA ; Undecanoyl-CoA

References
PMID 16678169, PMID 21173190, PMID 22409430, PMID 16460752, PMID 24549054, PMID 7772607, PMID 14702039, PMID 17974005